Cardiolipin Biosynthesis CL(11:0/i-14:0/17:0/i-18:0) (SMP0187601)

Organism: Homo sapiens
Category: Metabolite Pathway / Metabolic

Summary:
Cardiolipin (CL) is an important component of the inner mitochondrial membrane where it constitutes about 20% of the total lipid composition. It is essential for the optimal function of numerous enzymes that are involved in mitochondrial energy metabolism (Wikipedia). Cardiolipin biosynthesis occurs mainly in the mitochondria, but there also exists an alternative synthesis route for CDP-diacylglycerol that takes place in the endoplasmic reticulum. This second route may supplement this pathway. All membrane-localized enzymes are coloured dark green in the image. First, dihydroxyacetone phosphate (or glycerone phosphate) from glycolysis is used by the cytosolic enzyme glycerol-3-phosphate dehydrogenase [NAD(+)] to synthesize sn-glycerol 3-phosphate. Second, the mitochondrial outer membrane enzyme glycerol-3-phosphate acyltransferase esterifies an acyl-group to the sn-1 position of sn-glycerol 3-phosphate to form 1-acyl-sn-glycerol 3-phosphate (lysophosphatidic acid or LPA). Third, the enzyme 1-acyl-sn-glycerol-3-phosphate acyltransferase converts LPA into phosphatidic acid (PA or 1,2-diacyl-sn-glycerol 3-phosphate) by esterifying an acyl-group to the sn-2 position of the glycerol backbone. PA is then transferred to the inner mitochondrial membrane to continue cardiolipin synthesis. Fourth, magnesium-dependent phosphatidate cytidylyltransferase catalyzes the conversion of PA into CDP-diacylglycerol. Fifth, CDP-diacylglycerol--glycerol-3-phosphate 3-phosphatidyltransferase synthesizes phosphatidylglycerophosphate (PGP). Sixth, phosphatidylglycerophosphatase and protein-tyrosine phosphatase dephosphorylates PGP to form phosphatidylglycerol (PG). Last, cardiolipin synthase catalyzes the synthesis of cardiolipin by transferring a phosphatidyl group from a second CDP-diacylglycerol to PG. It requires a divalent metal cation cofactor.

Proteins:
Glycerol-3-phosphate dehydrogenase [NAD(+)], cytoplasmic (GPD1, P21695); 1-Acyl-sn-glycerol-3-phosphate acyltransferase epsilon (AGPAT5, Q9NUQ2); Phosphatidate cytidylyltransferase 2 (CDS2, O95674); CDP-diacylglycerol--glycerol-3-phosphate 3-phosphatidyltransferase, mitochondrial (PGS1, Q32NB8); Phosphatidylglycerophosphatase and protein-tyrosine phosphatase 1 (PTPMT1, Q8WUK0); Glycerol-3-phosphate acyltransferase

Genes in the diagram:
GPAM

Metabolites:
Coenzyme A; Cytidine monophosphate; Cytidine triphosphate; Dihydroxyacetone phosphate; Glycerol 3-phosphate; Hydrogen Ion; Isotetradecanoyl-CoA; NAD; NADH; PG(16:0/16:0); Phosphate; Pyrophosphate; Undecanoyl-CoA; Water

Reactions among these elements:
1. Dihydroxyacetone phosphate + NADH => Glycerol 3-phosphate + NAD; enzyme: Glycerol-3-phosphate dehydrogenase [NAD(+)], cytoplasmic (GPD1)

References:
PMID 16678169, PMID 21173190, PMID 22409430, PMID 16460752, PMID 24549054, PMID 7772607, PMID 14702039, PMID 17974005